One subsystem of iCZ946 (ecunha1996/model_analysis), a genome-scale metabolic model of an organism or community that the file does not name: 7 reactions and 14 genes.

1. glucose-1-phosphate adenylyltransferase (chloroplast), EC 2.7.7.27
   ATP + D-Glucose 1-phosphate → ADPglucose + Diphosphate  (chloroplast)
   Genes: maker_Scaffold_564-snap-gene-0.120

2. starch synthase (300 glc units) (chloroplast), EC 2.4.1.21, 2.4.1.18
   300 ADPglucose + H2O → 300 ADP + 300 H+ + starch n=300 repeat units (80 repeat units amylose, 220 repeat units amylopectin, corresponds to maize starch)  (chloroplast)
   Genes: (maker_Scaffold_597-augustus-gene-0.44 and maker_Scaffold_1535-augustus-gene-0.15) or (maker_Scaffold_597-augustus-gene-0.44 and genemark_Scaffold_548-abinit-gene-0.4) or (maker_Scaffold_597-augustus-gene-0.44 and maker_Scaffold_893-augustus-gene-0.77) or (maker_Scaffold_615-augustus-gene-0.58 and maker_Scaffold_1535-augustus-gene-0.15) or (maker_Scaffold_615-augustus-gene-0.58 and genemark_Scaffold_548-abinit-gene-0.4) or (maker_Scaffold_615-augustus-gene-0.58 and maker_Scaffold_893-augustus-gene-0.77) or (genemark_Scaffold_439-abinit-gene-0.45 and maker_Scaffold_1535-augustus-gene-0.15) or (genemark_Scaffold_439-abinit-gene-0.45 and genemark_Scaffold_548-abinit-gene-0.4) or (genemark_Scaffold_439-abinit-gene-0.45 and maker_Scaffold_893-augustus-gene-0.77) or (genemark_Scaffold_1396-abinit-gene-0.13 and maker_Scaffold_1535-augustus-gene-0.15) or (genemark_Scaffold_1396-abinit-gene-0.13 and genemark_Scaffold_548-abinit-gene-0.4) or (genemark_Scaffold_1396-abinit-gene-0.13 and maker_Scaffold_893-augustus-gene-0.77)

3. degradation of starch300 by phosphorylase, amylase, dextrinase, maltase (chloroplast), 1:5 glc-A:g1p (dark-dep rxn), EC 2.4.1.1, 3.2.1.1, 3.2.1.2, 3.2.1.142, 3.2.1.20
   49 H2O + 250 Phosphate + starch n=300 repeat units (80 repeat units amylose, 220 repeat units amylopectin, corresponds to maize starch) → 250 D-Glucose 1-phosphate + 50 alpha-D-glucose  (chloroplast)
   Genes: augustus_masked_Scaffold_1605-abinit-gene-0.4 and maker_Scaffold_1153-augustus-gene-0.48 and (maker_Scaffold_240-snap-gene-0.258 or maker_Scaffold_678-snap-gene-0.98) and (maker_Scaffold_120-snap-gene-0.43 or maker_Scaffold_1099-snap-gene-0.7) Closed in the default model.

4. degradation of starch300 by phosphorylase, amylase, dextrinase, maltase (chloroplast), 1:5 glc-B:g1p (dark-dep rxn), EC 2.4.1.1, 3.2.1.1, 3.2.1.2, 3.2.1.142, 3.2.1.20
   49 H2O + 250 Phosphate + starch n=300 repeat units (80 repeat units amylose, 220 repeat units amylopectin, corresponds to maize starch) → 250 D-Glucose 1-phosphate + 50 beta-D-glucose  (chloroplast)
   Genes: augustus_masked_Scaffold_1605-abinit-gene-0.4 and maker_Scaffold_1153-augustus-gene-0.48 and (maker_Scaffold_240-snap-gene-0.258 or maker_Scaffold_678-snap-gene-0.98) and (maker_Scaffold_120-snap-gene-0.43 or maker_Scaffold_1099-snap-gene-0.7) Closed in the default model.

5. degradation of starch300 by phosphorylase, amylase, dextrinase, maltase (chloroplast), 1:3 glc-A:g1p (light-dep rxn), EC 2.4.1.1, 3.2.1.1, 3.2.1.2, 3.2.1.142, 3.2.1.20
   74 H2O + 225 Phosphate + starch n=300 repeat units (80 repeat units amylose, 220 repeat units amylopectin, corresponds to maize starch) → 225 D-Glucose 1-phosphate + 75 alpha-D-glucose  (chloroplast)
   Genes: augustus_masked_Scaffold_1605-abinit-gene-0.4 and maker_Scaffold_1153-augustus-gene-0.48 and (maker_Scaffold_240-snap-gene-0.258 or maker_Scaffold_678-snap-gene-0.98) and (maker_Scaffold_120-snap-gene-0.43 or maker_Scaffold_1099-snap-gene-0.7)

6. degradation of starch300 by phosphorylase, amylase, dextrinase, maltase (chloroplast), 1:3 glc-B:g1p (light-dep rxn), EC 2.4.1.1, 3.2.1.1, 3.2.1.2, 3.2.1.142, 3.2.1.20
   74 H2O + 225 Phosphate + starch n=300 repeat units (80 repeat units amylose, 220 repeat units amylopectin, corresponds to maize starch) → 225 D-Glucose 1-phosphate + 75 beta-D-glucose  (chloroplast)
   Genes: augustus_masked_Scaffold_1605-abinit-gene-0.4 and maker_Scaffold_1153-augustus-gene-0.48 and (maker_Scaffold_240-snap-gene-0.258 or maker_Scaffold_678-snap-gene-0.98) and (maker_Scaffold_120-snap-gene-0.43 or maker_Scaffold_1099-snap-gene-0.7)

Boundary reactions, chloroplast, closed by default: starch n=300 repeat units (80 repeat units amylose, 220 repeat units amylopectin, corresponds to maize starch).

Genes: maker_Scaffold_564-snap-gene-0.120, augustus_masked_Scaffold_1605-abinit-gene-0.4, maker_Scaffold_1153-augustus-gene-0.48, maker_Scaffold_240-snap-gene-0.258, maker_Scaffold_678-snap-gene-0.98, maker_Scaffold_120-snap-gene-0.43, maker_Scaffold_1099-snap-gene-0.7, maker_Scaffold_597-augustus-gene-0.44, maker_Scaffold_1535-augustus-gene-0.15, genemark_Scaffold_548-abinit-gene-0.4, maker_Scaffold_893-augustus-gene-0.77, maker_Scaffold_615-augustus-gene-0.58, genemark_Scaffold_439-abinit-gene-0.45, genemark_Scaffold_1396-abinit-gene-0.13

Subsystem: Starch metabolism